De Novo Triacylglycerol Biosynthesis TG(i-22:0/17:0/15:0) (SMP0041757, PW042661)

Organism: Homo sapiens
Category: Metabolic

Description:
A triglyceride (TG, triacylglycerol, TAG, or triacylglyceride) is an ester derived from glycerol and three fatty acids. Triglycerides are the main constituents of body fat in humans and other animals, as well as vegetable fat. They are also present in the blood to enable the bidirectional transference of adipose fat and blood glucose from the liver, and are a major component of human skin oils. (Wikipedia) De novo biosynthesis of triglycerides is also known as the phosphatidic acid pathway, and it is mainly associated with the liver and adipose tissue. All membrane-localized enzymes are coloured dark green in the image. First, dihydroxyacetone phosphate (or glycerone phosphate) from glycolysis is used by the cytosolic enzyme glycerol-3-phosphate dehydrogenase [NAD(+)] to synthesize sn-glycerol 3-phosphate. Second, the mitochondrial outer membrane enzyme glycerol-3-phosphate acyltransferase esterifies an acyl-group to the sn-1 position of sn-glycerol 3-phosphate to form 1-acyl-sn-glycerol 3-phosphate (lysophosphatidic acid or LPA). The next three steps are localized to the endoplasmic reticulum membrane. The enzyme 1-acyl-sn-glycerol-3-phosphate acyltransferase converts LPA into phosphatidic acid (1,2-diacyl-sn-glycerol 3-phosphate) by esterifying an acyl-group to the sn-2 position of the glycerol backbone. Next, magnesium-dependent phosphatidate phosphatase catalyzes the conversion of phosphatidic acid into diacylglycerol. Last, the enzyme diacylglycerol O-acyltransferase synthesizes triacylglycerol from diacylglycerol and a fatty acyl-CoA.

Reactions:
1. NADH + Dihydroxyacetone phosphate + Hydrogen Ion => NAD + Glycerol 3-phosphate; catalysed by Glycerol-3-phosphate dehydrogenase [NAD(+)], cytoplasmic (GPD1)
2. Isodocosanoyl-CoA + Glycerol 3-phosphate => Coenzyme A + LPA(i-22:0/0:0); catalysed by Glycerol-3-phosphate acyltransferase 1, mitochondrial (GPAM)
3. Heptadecanoyl-CoA + LPA(i-22:0/0:0) => Coenzyme A + PA(i-22:0/17:0); catalysed by 1-acyl-sn-glycerol-3-phosphate acyltransferase alpha (AGPAT1)
4. Water + PA(i-22:0/17:0) => DG(i-22:0/17:0/0:0) + Phosphate; catalysed by Phosphatidate phosphatase LPIN1 (LPIN1)
5. DG(i-22:0/17:0/0:0) + Pentadecanoyl-CoA => Coenzyme A + TG(i-22:0/17:0/15:0); catalysed by Diacylglycerol O-acyltransferase 1 (DGAT1)

Linked pathways:
Glycolysis via Dihydroxyacetone phosphate

Proteins:
Glycerol-3-phosphate acyltransferase 1, mitochondrial (GPAM, Q9HCL2); Glycerol-3-phosphate dehydrogenase [NAD(+)], cytoplasmic (GPD1, P21695); 1-acyl-sn-glycerol-3-phosphate acyltransferase alpha (AGPAT1, Q99943); Diacylglycerol O-acyltransferase 1 (DGAT1, O75907); Phosphatidate phosphatase LPIN1 (LPIN1, Q14693)

Metabolites:
Coenzyme A; DG(i-22:0/17:0/0:0); Dihydroxyacetone phosphate; Glycerol 3-phosphate; Heptadecanoyl-CoA; Hydrogen Ion; Isodocosanoyl-CoA; LPA(i-22:0/0:0); NAD; NADH; PA(i-22:0/17:0); Pentadecanoyl-CoA; Phosphate; TG(i-22:0/17:0/15:0); Water

References:
PMID 18238778, PMID 21873652, PMID 16214399, PMID 8944226, PMID 24549054, PMID 7772607, PMID 14702039, PMID 17974005